Organism: Mus musculus
Category: Metabolite Pathway / Metabolic

Reactions among these elements
1. Dihydroxyacetone phosphate + NADH => Glycerol 3-phosphate + NAD; enzyme: Glycerol-3-phosphate dehydrogenase [NAD(+)], cytoplasmic (Gpd1)
2. γ-Linolenoyl-CoA + Glycerol 3-phosphate => Coenzyme A + LysoPA(18:3(6Z,9Z,12Z)/0:0); enzyme: Glycerol-3-phosphate acyltransferase (Gpam)
3. LysoPA(18:3(6Z,9Z,12Z)/0:0) + Adrenoyl-CoA => Coenzyme A + PA(18:3(6Z,9Z,12Z)/22:4(7Z,10Z,13Z,16Z)); enzyme: 1-Acyl-sn-glycerol-3-phosphate acyltransferase (Agpat2)
4. PA(18:3(6Z,9Z,12Z)/22:4(7Z,10Z,13Z,16Z)) + Water => DG(18:3(6Z,9Z,12Z)/22:4(7Z,10Z,13Z,16Z)/0:0) + Phosphate; enzyme: Phosphatidate phosphatase (Lpin1)
5. DG(18:3(6Z,9Z,12Z)/22:4(7Z,10Z,13Z,16Z)/0:0) + α-Linolenoyl-CoA => TG(18:3(6Z,9Z,12Z)/22:4(7Z,10Z,13Z,16Z)/18:3(9Z,12Z,15Z)) + Coenzyme A; enzyme: Diacylglycerol O-acyltransferase

Proteins
Glycerol-3-phosphate dehydrogenase [NAD(+)], cytoplasmic (Gpd1, P13707); Glycerol-3-phosphate dehydrogenase [NAD(+)], cytoplasmic (Gpd1, Q5DTS5); Glycerol-3-phosphate acyltransferase; 1-acyl-sn-glycerol-3-phosphate acyltransferase

Genes in the diagram
Gpam, Agpat1, Lpin1, Dgat1

Metabolites
Adrenoyl-CoA; Coenzyme A; DG(18:3(6Z,9Z,12Z)/22:4(7Z,10Z,13Z,16Z)/0:0); Dihydroxyacetone phosphate; Glycerol 3-phosphate; Hydrogen Ion; LysoPA(18:3(6Z,9Z,12Z)/0:0); NAD; NADH; PA(18:3(6Z,9Z,12Z)/22:4(7Z,10Z,13Z,16Z)); Phosphate; TG(18:3(6Z,9Z,12Z)/22:4(7Z,10Z,13Z,16Z)/18:3(9Z,12Z,15Z)); Water; α-Linolenoyl-CoA; γ-Linolenoyl-CoA

Description
A triglyceride (TG, triacylglycerol, TAG, or triacylglyceride) is an ester derived from glycerol and three fatty acids. Triglycerides are the main constituents of body fat in humans and other animals, as well as vegetable fat. They are also present in the blood to enable the bidirectional transference of adipose fat and blood glucose from the liver, and are a major component of human skin oils. (Wikipedia) De novo biosynthesis of triglycerides is also known as the phosphatidic acid pathway, and it is mainly associated with the liver and adipose tissue. All membrane-localized enzymes are coloured dark green in the image. First, dihydroxyacetone phosphate (or glycerone phosphate) from glycolysis is used by the cytosolic enzyme glycerol-3-phosphate dehydrogenase [NAD(+)] to synthesize sn-glycerol 3-phosphate. Second, the mitochondrial outer membrane enzyme glycerol-3-phosphate acyltransferase esterifies an acyl-group to the sn-1 position of sn-glycerol 3-phosphate to form 1-acyl-sn-glycerol 3-phosphate (lysophosphatidic acid or LPA). The next three steps are localized to the endoplasmic reticulum membrane. The enzyme 1-acyl-sn-glycerol-3-phosphate acyltransferase converts LPA into phosphatidic acid (1,2-diacyl-sn-glycerol 3-phosphate) by esterifying an acyl-group to the sn-2 position of the glycerol backbone. Next, magnesium-dependent phosphatidate phosphatase catalyzes the conversion of phosphatidic acid into diacylglycerol. Last, the enzyme diacylglycerol O-acyltransferase synthesizes triacylglycerol from diacylglycerol and a fatty acyl-CoA.

References
PMID 3027100, PMID 3755721, PMID 3015943, PMID 1721057, PMID 16682971, PMID 16141072, PMID 9299423, PMID 14656967, PMID 15367102, PMID 11792863, PMID 11138012, PMID 9789033

Pathway: De Novo Triacylglycerol Biosynthesis TG(18:3(6Z,9Z,12Z)/22:4(7Z,10Z,13Z,16Z)/18:3(9Z,12Z,15Z)) (SMP0137810)